Mus musculus (SchroederLabWSU/ecMMU1868-TPS): Transport, peroxisomal (part 2 of 2)
Organism: Mus musculus
263 reactions and 13 genes.

135. Bile acid intracellular transport (reversible) (DGCHOLtx_REV)
   Glycochenodeoxycholate [cytoplasm] -> Glycochenodeoxycholate [peroxisome]

136. Ethanol transport via diffusion, glyoxysome (ETOHtx)
   Ethanol [cytoplasm] -> Ethanol [peroxisome]

137. Ethanol transport via diffusion, glyoxysome (reversible) (ETOHtx_REV)
   Ethanol [peroxisome] -> Ethanol [cytoplasm]

138. Fatty acyl-CoA peroxisomal transport via ABC system (16:0) (FA160COAabcp_1)
   ATP [cytoplasm] + H2O [cytoplasm] + Palmitoyl Coenzyme A (N-C16:0 Coenzyme A) [cytoplasm] -> ADP [cytoplasm] + H+ [cytoplasm] + Orthophosphate [cytoplasm] + Palmitoyl Coenzyme A (N-C16:0 Coenzyme A) [peroxisome]
   Genes: Abcd1

139. Fatty acid intracellular transport (reversible) (PMTCOAtx_REV)
   Palmitoyl Coenzyme A (N-C16:0 Coenzyme A) [peroxisome] -> Palmitoyl Coenzyme A (N-C16:0 Coenzyme A) [cytoplasm]

140. Fatty acid intracellular transport (PMTCOAtx)
   Palmitoyl Coenzyme A (N-C16:0 Coenzyme A) [cytoplasm] -> Palmitoyl Coenzyme A (N-C16:0 Coenzyme A) [peroxisome]

141. Fatty acid peroxisomal transport (FA160tp)
   Hexadecanoate (N-C16:0) [peroxisome] -> Hexadecanoate (N-C16:0) [cytoplasm]

142. ATP-binding Cassette (ABC) TCDB:3.A.1.203.3 (r2498)
   ATP [cytoplasm] + H2O [cytoplasm] + Hexadecanoate (N-C16:0) [cytoplasm] -> ADP [cytoplasm] + H+ [cytoplasm] + Hexadecanoate (N-C16:0) [peroxisome] + Orthophosphate [cytoplasm]
   Genes: Abcd1

143. Formyl coa transport (FORMCOAtx)
   Formyl Coenzyme A [peroxisome] -> Formyl Coenzyme A [cytoplasm]

144. Formyl coa transport (reversible) (FORMCOAtx_REV)
   Formyl Coenzyme A [cytoplasm] -> Formyl Coenzyme A [peroxisome]

145. Lipid, flip-flop intracellular transport (FRDPtc)
   Farnesyl Diphosphate [peroxisome] -> Farnesyl Diphosphate [cytoplasm]

146. Lipid, flip-flop intracellular transport (reversible) (FRDPtc_REV)
   Farnesyl Diphosphate [cytoplasm] -> Farnesyl Diphosphate [peroxisome]

147. Lipid, flip-flop intracellular transport (FRDPtr)
   Farnesyl Diphosphate [peroxisome] -> Farnesyl Diphosphate [endoplasmic_reticulum]

148. Lipid, flip-flop intracellular transport (reversible) (FRDPtr_REV)
   Farnesyl Diphosphate [endoplasmic_reticulum] -> Farnesyl Diphosphate [peroxisome]

149. Bile acid intracellular transport (GCHOLAtx)
   Glycocholate [peroxisome] -> Glycocholate [cytoplasm]

150. Bile acid intracellular transport (reversible) (GCHOLAtx_REV)
   Glycocholate [cytoplasm] -> Glycocholate [peroxisome]

151. Glyoxylate transport  peroxisomal (GLXtp)
   Glyoxylate [cytoplasm] -> Glyoxylate [peroxisome]

152. Glyoxylate transport  peroxisomal (reversible) (GLXtp_REV)
   Glyoxylate [peroxisome] -> Glyoxylate [cytoplasm]

153. Glycerol phopshate free diffusion (GLY3Pt)
   Glycerol 3-Phosphate [peroxisome] -> Glycerol 3-Phosphate [cytoplasm]

154. Glycerol phopshate free diffusion (reversible) (GLY3Pt_REV)
   Glycerol 3-Phosphate [cytoplasm] -> Glycerol 3-Phosphate [peroxisome]

155. Glycine passive transport to peroxisome (GLYtp)
   Glycine [cytoplasm] -> Glycine [peroxisome]

156. Glycine passive transport to peroxisome (reversible) (GLYtp_REV)
   Glycine [peroxisome] -> Glycine [cytoplasm]

157. Hdd2coa intracellular transport (HDD2COAtx)
   Trans-Hexadec-2-Enoyl Coenzyme A [cytoplasm] -> Trans-Hexadec-2-Enoyl Coenzyme A [peroxisome]

158. Hdd2coa intracellular transport (reversible) (HDD2COAtx_REV)
   Trans-Hexadec-2-Enoyl Coenzyme A [peroxisome] -> Trans-Hexadec-2-Enoyl Coenzyme A [cytoplasm]

159. Fatty acid intracellular transport (HEXCCOAtx)
   Hexacosanoyl Coenzyme A [cytoplasm] -> Hexacosanoyl Coenzyme A [peroxisome]

160. Fatty acid intracellular transport (reversible) (HEXCCOAtx_REV)
   Hexacosanoyl Coenzyme A [peroxisome] -> Hexacosanoyl Coenzyme A [cytoplasm]

161. Hydroxymethylglutaryl-CoA reversible peroxisomal transport (HMGCOAtx)
   Hydroxymethylglutaryl Coenzyme A [cytoplasm] -> Hydroxymethylglutaryl Coenzyme A [peroxisome]

162. Hydroxymethylglutaryl-CoA reversible peroxisomal transport (reversible) (HMGCOAtx_REV)
   Hydroxymethylglutaryl Coenzyme A [peroxisome] -> Hydroxymethylglutaryl Coenzyme A [cytoplasm]

163. HMR 1104 (HMR_1104)
   Leukotriene B4 [cytoplasm] -> Leukotriene B4 [peroxisome]

164. HMR 1104 (reversible) (HMR_1104_REV)
   Leukotriene B4 [peroxisome] -> Leukotriene B4 [cytoplasm]

165. HMR 1135 (HMR_1135)
   W-Carboxy Leukotriene B4 [cytoplasm] -> W-Carboxy Leukotriene B4 [peroxisome]

166. HMR 1135 (reversible) (HMR_1135_REV)
   W-Carboxy Leukotriene B4 [peroxisome] -> W-Carboxy Leukotriene B4 [cytoplasm]

167. HMR 1242 (HMR_1242)
   20-COOH-10,11-Dihydro-Leukotriene B4 [cytoplasm] -> 20-COOH-10,11-Dihydro-Leukotriene B4 [peroxisome]

168. HMR 1242 (reversible) (HMR_1242_REV)
   20-COOH-10,11-Dihydro-Leukotriene B4 [peroxisome] -> 20-COOH-10,11-Dihydro-Leukotriene B4 [cytoplasm]

169. HMR 1283 (HMR_1283)
   10,11-Dihydro-12-Epi-Leukotriene B4 [cytoplasm] -> 10,11-Dihydro-12-Epi-Leukotriene B4 [peroxisome]

170. HMR 1283 (reversible) (HMR_1283_REV)
   10,11-Dihydro-12-Epi-Leukotriene B4 [peroxisome] -> 10,11-Dihydro-12-Epi-Leukotriene B4 [cytoplasm]

171. HMR 1623 (HMR_1623)
   3Alpha,7Alpha,12Alpha-Trihydroxy-5Beta-Cholestanoate [cytoplasm] -> 3Alpha,7Alpha,12Alpha-Trihydroxy-5Beta-Cholestanoate [peroxisome]

172. HMR 1623 (reversible) (HMR_1623_REV)
   3Alpha,7Alpha,12Alpha-Trihydroxy-5Beta-Cholestanoate [peroxisome] -> 3Alpha,7Alpha,12Alpha-Trihydroxy-5Beta-Cholestanoate [cytoplasm]

173. ATP-binding Cassette (ABC) TCDB:3.A.1.203.1 (r2517)
   ATP [cytoplasm] + H2O [cytoplasm] + 3Alpha,7Alpha,12Alpha-Trihydroxy-5Beta-Cholestanoate [cytoplasm] -> ADP [cytoplasm] + H+ [cytoplasm] + Orthophosphate [cytoplasm] + 3Alpha,7Alpha,12Alpha-Trihydroxy-5Beta-Cholestanoate [peroxisome]
   Genes: Abcd3

174. Lipid, flip-flop intracellular transport (reversible) (THCHOLSTOICtm_REV)
   3Alpha,7Alpha,12Alpha-Trihydroxy-5Beta-Cholestanoate [peroxisome] -> 3Alpha,7Alpha,12Alpha-Trihydroxy-5Beta-Cholestanoate [mitochondrion]

175. Lipid, flip-flop intracellular transport (THCHOLSTOICtm)
   3Alpha,7Alpha,12Alpha-Trihydroxy-5Beta-Cholestanoate [mitochondrion] -> 3Alpha,7Alpha,12Alpha-Trihydroxy-5Beta-Cholestanoate [peroxisome]

176. HMR 3018 (HMR_3018)
   Tricosanoyl Coenzyme A [cytoplasm] -> Tricosanoyl Coenzyme A [peroxisome]
   Genes: Abcd1

177. HMR 3018 (reversible) (HMR_3018_REV)
   Tricosanoyl Coenzyme A [peroxisome] -> Tricosanoyl Coenzyme A [cytoplasm]
   Genes: Abcd1

178. HMR 3021 (HMR_3021)
   12Z,15Z,18Z,21Z-Tetracosatetraenoyl Coenzyme A [cytoplasm] -> 12Z,15Z,18Z,21Z-Tetracosatetraenoyl Coenzyme A [peroxisome]
   Genes: Abcd1

179. HMR 3021 (reversible) (HMR_3021_REV)
   12Z,15Z,18Z,21Z-Tetracosatetraenoyl Coenzyme A [peroxisome] -> 12Z,15Z,18Z,21Z-Tetracosatetraenoyl Coenzyme A [cytoplasm]
   Genes: Abcd1

180. HMR 3106 (HMR_3106)
   Acetyl Coenzyme A [cytoplasm] -> Acetyl Coenzyme A [peroxisome]

181. HMR 3106 (reversible) (HMR_3106_REV)
   Acetyl Coenzyme A [peroxisome] -> Acetyl Coenzyme A [cytoplasm]

182. HMR 3867 (HMR_3867)
   Formaldehyde [cytoplasm] -> Formaldehyde [peroxisome]

183. HMR 3867 (reversible) (HMR_3867_REV)
   Formaldehyde [peroxisome] -> Formaldehyde [cytoplasm]

184. HMR 4790 (HMR_4790)
   L-Alanine [cytoplasm] -> L-Alanine [peroxisome]

185. HMR 4790 (reversible) (HMR_4790_REV)
   L-Alanine [peroxisome] -> L-Alanine [cytoplasm]

186. HMR 9179 (HMR_9179)
   D-Ornithine [cytoplasm] -> D-Ornithine [peroxisome]

187. HMR 9179 (reversible) (HMR_9179_REV)
   D-Ornithine [peroxisome] -> D-Ornithine [cytoplasm]

188. Transport of Ornithine, Peroxisomal (reversible) (ORN_Dtx_REV)
   H+ [peroxisome] + D-Ornithine [cytoplasm] -> H+ [cytoplasm] + D-Ornithine [peroxisome]

189. Transport of Ornithine, Peroxisomal (ORN_Dtx)
   H+ [cytoplasm] + D-Ornithine [peroxisome] -> H+ [peroxisome] + D-Ornithine [cytoplasm]

190. HMR 9680 (HMR_9680)
   Oxaloacetate [peroxisome] -> Oxaloacetate [cytoplasm]

191. HMR 9680 (reversible) (HMR_9680_REV)
   Oxaloacetate [cytoplasm] -> Oxaloacetate [peroxisome]

192. Hydroxypyruate transport, peroxisomal (HPYRtp)
   3-Hydroxypyruvate [cytoplasm] -> 3-Hydroxypyruvate [peroxisome]

193. Hydroxypyruate transport, peroxisomal (reversible) (HPYRtp_REV)
   3-Hydroxypyruvate [peroxisome] -> 3-Hydroxypyruvate [cytoplasm]

194. Transport of Hexanoate (N-C6:0), Peroxisome (HXAt2)
   Hexanoate (N-C6:0) [peroxisome] -> Hexanoate (N-C6:0) [cytoplasm]

195. Transport of Hexanoate (N-C6:0), Peroxisome (reversible) (HXAt2_REV)
   Hexanoate (N-C6:0) [cytoplasm] -> Hexanoate (N-C6:0) [peroxisome]

196. Isopentenyl diphosphate transport (peroxisome) (IPDPtx)
   Isopentenyl Diphosphate [peroxisome] -> Isopentenyl Diphosphate [cytoplasm]

197. Isopentenyl diphosphate transport (peroxisome) (reversible) (IPDPtx_REV)
   Isopentenyl Diphosphate [cytoplasm] -> Isopentenyl Diphosphate [peroxisome]

198. Lactate transport (LACLt)
   (S)-Lactate [peroxisome] -> (S)-Lactate [cytoplasm]

199. Major Facilitator(MFS) TCDB:2.A.1.13.1 (reversible) (r2516_REV)
   H+ [cytoplasm] + (S)-Lactate [cytoplasm] -> H+ [peroxisome] + (S)-Lactate [peroxisome]
   Genes: Slc16a1

200. Major Facilitator(MFS) TCDB:2.A.1.13.1 (r2516)
   H+ [peroxisome] + (S)-Lactate [peroxisome] -> H+ [cytoplasm] + (S)-Lactate [cytoplasm]
   Genes: Slc16a1

201. Transport of Lignocericyl Coenzyme A from Cytosol to Peroxisome. (LGNCCOAtcx_1)
   ATP [cytoplasm] + H2O [cytoplasm] + Tetracosanoyl Coenzyme A [cytoplasm] -> ADP [cytoplasm] + H+ [cytoplasm] + Orthophosphate [cytoplasm] + Tetracosanoyl Coenzyme A [peroxisome]
   Genes: Abcd1 and Abcd2

202. Fatty acid intracellular transport (reversible) (TTCCOAtx_REV)
   Tetracosanoyl Coenzyme A [peroxisome] -> Tetracosanoyl Coenzyme A [cytoplasm]

203. Fatty acid intracellular transport (TTCCOAtx)
   Tetracosanoyl Coenzyme A [cytoplasm] -> Tetracosanoyl Coenzyme A [peroxisome]

204. Transport of L-Pipecolic Acid by Sodium Symport, Intracellular (LPIPECOLtx)
   L-Pipecolic Acid [cytoplasm] + Sodium [cytoplasm] -> L-Pipecolic Acid [peroxisome] + Sodium [peroxisome]

205. Transport of L-Pipecolic Acid by Sodium Symport, Intracellular (reversible) (LPIPECOLtx_REV)
   L-Pipecolic Acid [peroxisome] + Sodium [peroxisome] -> L-Pipecolic Acid [cytoplasm] + Sodium [cytoplasm]

206. Transport reaction for malate (MAL_Ltx)
   (S)-Malate [peroxisome] -> (S)-Malate [cytoplasm]

207. Transport reaction for malate (reversible) (MAL_Ltx_REV)
   (S)-Malate [cytoplasm] -> (S)-Malate [peroxisome]

208. Fatty acid intracellular transport (NRVNCCOAtx)
   Cis-15-Tetracosenoyl Coenzyme A [cytoplasm] -> Cis-15-Tetracosenoyl Coenzyme A [peroxisome]

209. Fatty acid intracellular transport (reversible) (NRVNCCOAtx_REV)
   Cis-15-Tetracosenoyl Coenzyme A [peroxisome] -> Cis-15-Tetracosenoyl Coenzyme A [cytoplasm]

210. Transport of nervonylcoa into peroxisomes (NRVNCCOAtxc)
   ATP [cytoplasm] + H2O [cytoplasm] + Cis-15-Tetracosenoyl Coenzyme A [cytoplasm] -> ADP [cytoplasm] + H+ [cytoplasm] + Cis-15-Tetracosenoyl Coenzyme A [peroxisome] + Orthophosphate [cytoplasm]
   Genes: Abcd1 and Abcd2

211. Superoxide anion transport via diffusion (peroxisome) (O2Stx)
   Superoxide [cytoplasm] -> Superoxide [peroxisome]

212. Superoxide anion transport via diffusion (peroxisome) (reversible) (O2Stx_REV)
   Superoxide [peroxisome] -> Superoxide [cytoplasm]

213. Fatty acid intracellular transport (OCCOAtx)
   Octanoyl Coenzyme A (N-C8:0 Coenzyme A) [cytoplasm] -> Octanoyl Coenzyme A (N-C8:0 Coenzyme A) [peroxisome]

214. Fatty acid intracellular transport (reversible) (OCCOAtx_REV)
   Octanoyl Coenzyme A (N-C8:0 Coenzyme A) [peroxisome] -> Octanoyl Coenzyme A (N-C8:0 Coenzyme A) [cytoplasm]

215. Fatty acid intracellular transport (ODECOAtx)
   Octadecenoyl Coenzyme A (N-C18:1 Coenzyme A) [cytoplasm] -> Octadecenoyl Coenzyme A (N-C18:1 Coenzyme A) [peroxisome]

216. Fatty acid intracellular transport (reversible) (ODECOAtx_REV)
   Octadecenoyl Coenzyme A (N-C18:1 Coenzyme A) [peroxisome] -> Octadecenoyl Coenzyme A (N-C18:1 Coenzyme A) [cytoplasm]

217. Pristanal peroxisomal transport (PRISTANALtx)
   Pristanal [peroxisome] -> Pristanal [cytoplasm]

218. Pristanal peroxisomal transport (reversible) (PRISTANALtx_REV)
   Pristanal [cytoplasm] -> Pristanal [peroxisome]

219. Transport of pristanoylcoa from cytosol to peroxisomes. (PRISTCOAtcx)
   ATP [cytoplasm] + H2O [cytoplasm] + Pristanoyl Coenzyme A [cytoplasm] -> ADP [cytoplasm] + H+ [cytoplasm] + Orthophosphate [cytoplasm] + Pristanoyl Coenzyme A [peroxisome]
   Genes: Abcd3

220. Pristcoa peroxisomal transport (PRISTCOAtx)
   Pristanoyl Coenzyme A [peroxisome] -> Pristanoyl Coenzyme A [cytoplasm]

221. Pristcoa peroxisomal transport (reversible) (PRISTCOAtx_REV)
   Pristanoyl Coenzyme A [cytoplasm] -> Pristanoyl Coenzyme A [peroxisome]

222. Prist peroxisomal transport (PRISTtx)
   Pristanic Acid [peroxisome] -> Pristanic Acid [cytoplasm]

223. Prist peroxisomal transport (reversible) (PRISTtx_REV)
   Pristanic Acid [cytoplasm] -> Pristanic Acid [peroxisome]

224. Transport of phytanoylcoa from cytosol to peroxisomes. (SCP21cx)
   ATP [cytoplasm] + H2O [cytoplasm] + Phytanoyl Coenzyme A [cytoplasm] -> ADP [cytoplasm] + H+ [cytoplasm] + Phytanoyl Coenzyme A [peroxisome] + Orthophosphate [cytoplasm]
   Genes: Abcd3

225. Sterol carrier protein 2 (reversible) (SCP21x_REV)
   Phytanoyl Coenzyme A [peroxisome] -> Phytanoyl Coenzyme A [cytoplasm]
   Genes: Scp2

226. Sterol carrier protein 2 (SCP21x)
   Phytanoyl Coenzyme A [cytoplasm] -> Phytanoyl Coenzyme A [peroxisome]
   Genes: Scp2

227. Sterol carrier protein 2 (SCP22x)
   4,8 Dimethylnonanoyl Coenzyme A [cytoplasm] -> 4,8 Dimethylnonanoyl Coenzyme A [peroxisome]
   Genes: Scp2

228. Sterol carrier protein 2 (reversible) (SCP22x_REV)
   4,8 Dimethylnonanoyl Coenzyme A [peroxisome] -> 4,8 Dimethylnonanoyl Coenzyme A [cytoplasm]
   Genes: Scp2

229. L-serine transport, peroxisomal (SERtp)
   L-Serine [cytoplasm] -> L-Serine [peroxisome]

230. L-serine transport, peroxisomal (reversible) (SERtp_REV)
   L-Serine [peroxisome] -> L-Serine [cytoplasm]

231. Transport of Stearoyl-CoA from cytosol to peroxisomes (STCOATxc)
   ATP [cytoplasm] + H2O [cytoplasm] + Stearoyl Coenzyme A (N-C18:0 Coenzyme A) [cytoplasm] -> ADP [cytoplasm] + H+ [cytoplasm] + Orthophosphate [cytoplasm] + Stearoyl Coenzyme A (N-C18:0 Coenzyme A) [peroxisome]
   Genes: Abcd1

232. Fatty acid intracellular transport (reversible) (STCOAtx_REV)
   Stearoyl Coenzyme A (N-C18:0 Coenzyme A) [peroxisome] -> Stearoyl Coenzyme A (N-C18:0 Coenzyme A) [cytoplasm]

233. Fatty acid intracellular transport (STCOAtx)
   Stearoyl Coenzyme A (N-C18:0 Coenzyme A) [cytoplasm] -> Stearoyl Coenzyme A (N-C18:0 Coenzyme A) [peroxisome]

234. Succinate transporter, peroxisome (SUCCtp)
   Succinate [cytoplasm] -> Succinate [peroxisome]

235. Succinate transporter, peroxisome (reversible) (SUCCtp_REV)
   Succinate [peroxisome] -> Succinate [cytoplasm]

236. Bile acid intracellular transport (TCHOLAtx)
   Taurocholic acid [peroxisome] -> Taurocholic acid [cytoplasm]

237. Bile acid intracellular transport (reversible) (TCHOLAtx_REV)
   Taurocholic acid [cytoplasm] -> Taurocholic acid [peroxisome]

238. Bile acid intracellular transport (TDCHOLAtx)
   Taurochenodeoxycholate [peroxisome] -> Taurochenodeoxycholate [cytoplasm]

239. Bile acid intracellular transport (reversible) (TDCHOLAtx_REV)
   Taurochenodeoxycholate [cytoplasm] -> Taurochenodeoxycholate [peroxisome]

240. Fatty acid intracellular transport (TETHEX3COAtx)
   Tetracosa-6,9,12,15,18,21-All-Cis-Hexaenoyl Coenzyme A [cytoplasm] -> Tetracosa-6,9,12,15,18,21-All-Cis-Hexaenoyl Coenzyme A [peroxisome]

241. Fatty acid intracellular transport (reversible) (TETHEX3COAtx_REV)
   Tetracosa-6,9,12,15,18,21-All-Cis-Hexaenoyl Coenzyme A [peroxisome] -> Tetracosa-6,9,12,15,18,21-All-Cis-Hexaenoyl Coenzyme A [cytoplasm]

242. Fatty acid intracellular transport (TETPENT3COAtx)
   (9Z,12Z,15Z,18Z,21Z)-Tetracosapentaenoyl Coenzyme A [cytoplasm] -> (9Z,12Z,15Z,18Z,21Z)-Tetracosapentaenoyl Coenzyme A [peroxisome]

243. Fatty acid intracellular transport (reversible) (TETPENT3COAtx_REV)
   (9Z,12Z,15Z,18Z,21Z)-Tetracosapentaenoyl Coenzyme A [peroxisome] -> (9Z,12Z,15Z,18Z,21Z)-Tetracosapentaenoyl Coenzyme A [cytoplasm]

244. Fatty acid intracellular transport (TETPENT6COAtx)
   Tetracosa-6,9,12,15,18-All-Cis-Pentaenoyl Coenzyme A [cytoplasm] -> Tetracosa-6,9,12,15,18-All-Cis-Pentaenoyl Coenzyme A [peroxisome]

245. Fatty acid intracellular transport (reversible) (TETPENT6COAtx_REV)
   Tetracosa-6,9,12,15,18-All-Cis-Pentaenoyl Coenzyme A [peroxisome] -> Tetracosa-6,9,12,15,18-All-Cis-Pentaenoyl Coenzyme A [cytoplasm]

246. Fatty acid intracellular transport (TETTET6COAtx)
   (9Z,12Z,15Z,18Z)-Tetracosatetraenoyl Coenzyme A [cytoplasm] -> (9Z,12Z,15Z,18Z)-Tetracosatetraenoyl Coenzyme A [peroxisome]

247. Fatty acid intracellular transport (reversible) (TETTET6COAtx_REV)
   (9Z,12Z,15Z,18Z)-Tetracosatetraenoyl Coenzyme A [peroxisome] -> (9Z,12Z,15Z,18Z)-Tetracosatetraenoyl Coenzyme A [cytoplasm]

248. 2,3,4,5-Tetrahydropyridine-2-carboxylate transport, peroxisomal (THP2Ctp)
   1-Piperideine-6-Carboxylate [cytoplasm] -> 1-Piperideine-6-Carboxylate [peroxisome]

249. 2,3,4,5-Tetrahydropyridine-2-carboxylate transport, peroxisomal (reversible) (THP2Ctp_REV)
   1-Piperideine-6-Carboxylate [peroxisome] -> 1-Piperideine-6-Carboxylate [cytoplasm]

250. Fatty acid intracellular transport (TMNDNCCOAtx)
   Eicosa-5,8,11,14,17-All-Cis-Pentaenoyl Coenzyme A [cytoplasm] -> Eicosa-5,8,11,14,17-All-Cis-Pentaenoyl Coenzyme A [peroxisome]

251. Fatty acid intracellular transport (reversible) (TMNDNCCOAtx_REV)
   Eicosa-5,8,11,14,17-All-Cis-Pentaenoyl Coenzyme A [peroxisome] -> Eicosa-5,8,11,14,17-All-Cis-Pentaenoyl Coenzyme A [cytoplasm]

252. MCT 1 Transport reaction (r0954)
   (R)-Mevalonate [cytoplasm] -> (R)-Mevalonate [peroxisome]
   Genes: Slc16a1

253. MCT 1 Transport reaction (reversible) (r0954_REV)
   (R)-Mevalonate [peroxisome] -> (R)-Mevalonate [cytoplasm]
   Genes: Slc16a1

254. Postulated transport reaction (r0990)
   Choloyl Coenzyme A [peroxisome] -> Choloyl Coenzyme A [cytoplasm]

255. Postulated transport reaction (reversible) (r0990_REV)
   Choloyl Coenzyme A [cytoplasm] -> Choloyl Coenzyme A [peroxisome]

256. ATP-binding Cassette (ABC) TCDB:3.A.1.203.3 (r2501)
   ATP [cytoplasm] + Choloyl Coenzyme A [cytoplasm] + H2O [cytoplasm] -> ADP [cytoplasm] + Choloyl Coenzyme A [peroxisome] + H+ [cytoplasm] + Orthophosphate [cytoplasm]
   Genes: Abcd1

257. Postulated transport reaction (r1019)
   Chenodeoxycholoyl Coenzyme A [peroxisome] -> Chenodeoxycholoyl Coenzyme A [cytoplasm]

258. Postulated transport reaction (reversible) (r1019_REV)
   Chenodeoxycholoyl Coenzyme A [cytoplasm] -> Chenodeoxycholoyl Coenzyme A [peroxisome]

259. Postulated transport reaction (r1292)
   Propanoyl Coenzyme A [cytoplasm] -> Propanoyl Coenzyme A [peroxisome]

260. Postulated transport reaction (reversible) (r1292_REV)
   Propanoyl Coenzyme A [peroxisome] -> Propanoyl Coenzyme A [cytoplasm]

261. ATP-binding Cassette (ABC) TCDB:3.A.1.203.3 (r2499)
   ATP [cytoplasm] + H2O [cytoplasm] + Propanoyl Coenzyme A [cytoplasm] -> ADP [cytoplasm] + H+ [cytoplasm] + Orthophosphate [cytoplasm] + Propanoyl Coenzyme A [peroxisome]
   Genes: Abcd1

262. Free diffusion (r1428)
   Dihydroxyacetone Phosphate [cytoplasm] -> Dihydroxyacetone Phosphate [peroxisome]

263. Free diffusion (reversible) (r1428_REV)
   Dihydroxyacetone Phosphate [peroxisome] -> Dihydroxyacetone Phosphate [cytoplasm]